76857.9 (emmamglass/PATHGENN): Pantothenate and CoA biosynthesis
Organism: Fusobacterium polymorphum
12 reactions and 12 genes.
The model file names no subsystems; reactions are grouped by the subsystem or pathway that their identifiers have in BiGG, VMH, KEGG or MetaCyc, so a group may be only a fragment of its pathway.
Identifiers like fhw:RN87_01985 are KEGG genes, often of other species, which seem to stand in for this genome's matching genes.

1. Acetolactate Synthase, EC 2.2.1.6
   2 Pyruvate + H+ -> CO2 + ALCTT  (cytosol)
   Genes: fhw:RN87_01985 or dmi:Desmer_3333 or fhw:RN87_01990

2. 2,3-Dihydroxy-3-Methylbutanoate:Nadp+ Oxidoreductase (Isomerizing), EC 1.1.1.86
   ALCTT + NADPH + H+ <-> 2,3-Dihydroxy-isovalerate + NADP  (cytosol)
   Genes: fpei:C4N17_09370

3. 2,3-Dihydroxy-3-methylbutanoate hydro-lyase, EC 4.2.1.9
   2,3-Dihydroxy-isovalerate -> H2O + 3-Methyl-2-oxobutanoate  (cytosol)
   Genes: fhw:RN87_01975

4. ATP:pantothenate 4'-phosphotransferase, EC 2.7.1.33, 2.7.1.34
   Pantetheine + ATP <-> Phosphopantetheine + ADP + H+  (cytosol)
   Genes: fhw:RN87_07075

5. [Acyl-carrier-protein] 4'-pantetheine-phosphohydrolase, EC 3.1.4.14
   ACP + H2O <-> apo-ACP + Phosphopantetheine + 2 H+  (cytosol)
   Genes: fhw:RN87_11155

6. Pantetheine-Phosphate Adenylyltransferase, EC 2.7.7.3
   ATP + Phosphopantetheine -> PPi + Dephospho-CoA  (cytosol)
   Genes: fhw:RN87_11425

7. Dephospho-Coa Kinase, EC 2.7.1.24
   ATP + Dephospho-CoA -> ADP + CoA + H+  (cytosol)
   Genes: fhw:RN87_03485

8. CoA:apo-[acyl-carrier-protein] pantetheinephosphotransferase, EC 2.7.8.-, 2.7.8.7
   CoA + apo-ACP <-> Adenosine 3-5-bisphosphate + ACP  (cytosol)
   Genes: fhw:RN87_05055

9. ATP:pantothenate 4'-phosphotransferase, EC 2.7.1.33
   PAN + ATP <-> ADP + H+ + 4-phosphopantothenate  (cytosol)
   Genes: fhw:RN87_07075

10. (R)-4'-Phosphopantothenate:L-Cysteine Ligase, EC 6.3.2.5
   4-phosphopantothenate + CTP + L-Cysteine -> PPi + CMP + 2 H+ + (R)-4'-Phosphopantothenoyl-L-cysteine  (cytosol)
   Genes: fpl:Ferp_0141 or fnu:FN0711

11. N-[(R)-4'-Phosphopantothenoyl]-L-cysteine carboxy-lyase, EC 4.1.1.36
   (R)-4'-Phosphopantothenoyl-L-cysteine + H+ -> CO2 + Phosphopantetheine  (cytosol)
   Genes: fpl:Ferp_0141 or fnu:FN0711

12. ATP:pantothenate 4'-phosphotransferase, EC 2.7.1.33
   N-Pantothenoylcysteine + ATP <-> ADP + H+ + (R)-4'-Phosphopantothenoyl-L-cysteine  (cytosol)
   Genes: fhw:RN87_07075